Pyrimidine catabolism in Escherichia coli 541 15
Subsystem of AGORA2 Escherichia coli 541 15, a genome-scale metabolic model of Escherichia coli 541 15, version 2.01. It holds 16 reactions and 19 genes.

reaction | equation | compartment | EC | gene rule | PMID
2DOHMC5DPT: ATP:2-deoxy-5-hydroxymethylcytidine-5-diphosphate phosphotransferase | 2-Deoxy-5-hydroxymethylcytidine-5-diphosphate + ATP ⇌ 2-Deoxy-5-hydroxymethylcytidine-5-triphosphate + ADP | cytosol | - | WP_000963837.1 | -
CSND: Cytosine Deaminase | cytosine + H2O + H+ → Ammonium + uracil | cytosol | 3.5.4.1 | EC54115_RS14450 or WP_001299008.1 | -
PYNP2r: Pyrimidine-Nucleoside Phosphorylase (Uracil) | phosphate + Uridine ⇌ alpha-D-Ribose 1-phosphate + uracil | cytosol | 2.4.2.2, 2.4.2.3 | EC54115_RS00180 or WP_000045177.1 | -
DCTPAH: dCTP aminohydrolase (dUMP-forming) | dCTP + 2 H2O → dUMP + Ammonium + Diphosphate | cytosol | - | EC54115_RS19715 or WP_000553565.1 | -
NTD1: 5-Nucleotidase (dUMP) | dUMP + H2O → Deoxyuridine + phosphate | cytosol | 3.1.3.5, 3.1.3.89 | EC54115_RS15315 or EC54115_RS18160 | -
DHPM1: Dihydropyrimidinase (5, 6-Dihydrouracil) | 5,6-dihydrouracil + H2O → N-carbamoyl-beta-alaninate + H+ | cytosol | 3.5.2.2 | WP_001446116.1 or EC54115_RS21875 | -
DHPM2: Dihydropyrimidinase (Dihydrothymine) | 5,6-dihydrothymine + H2O → 3-Ureidoisobutyrate + H+ | cytosol | 3.5.2.2 | WP_001446116.1 or EC54115_RS21875 | -
DUTPDP: DUTP Diphosphatase | dUTP + H2O → dUMP + H+ + Diphosphate | cytosol | 3.6.1.-, 3.6.1.23, 3.6.1.9 | (EC54115_RS08090 or WP_000976070.1) or (WP_001305111.1 or WP_000892317.1 or EC54115_RS11895) | -
MCSNAH1r: 5-Methylcytosine aminohydrolase | 5-Methylcytosine + H2O + H+ → Ammonium + Thymine | cytosol | 3.5.4.1 | EC54115_RS14450 or WP_001299008.1 | -
TMDPP: Thymidine Phosphorylase | phosphate + Thymidine ⇌ 2-Deoxy-D-ribose 1-phosphate + Thymine | cytosol | 2.4.2.2, 2.4.2.4 | WP_000477811.1 or EC54115_RS20695 | -
NTD2: 5-Nucleotidase (UMP) | H2O + UMP → phosphate + Uridine | cytosol | 3.1.3.5 | EC54115_RS15315 | -
NTD3: 5-Nucleotidase (dCMP) | dCMP + H2O → Deoxycytidine + phosphate | cytosol | 3.1.3.5, 3.1.3.89 | EC54115_RS15315 | -
DCYTD: Deoxycytidine Deaminase | Deoxycytidine + H2O + H+ → Deoxyuridine + Ammonium | cytosol | 3.5.4.5 | (EC54115_RS19715 or WP_000553565.1) or EC54115_RS10035 | -
NTD4: 5-Nucleotidase (CMP) | CMP + H2O → Cytidine + phosphate | cytosol | 3.1.3.5, 3.1.3.91 | EC54115_RS15315 | -
CYTD: Cytidine Deaminase | Cytidine + H2O + H+ → Ammonium + Uridine | cytosol | 3.5.4.5 | (EC54115_RS19715 or WP_000553565.1) or EC54115_RS10035 | -
NTD5: 5-Nucleotidase (dTMP) | dTMP + H2O → phosphate + Thymidine | cytosol | 3.1.3.35, 3.1.3.5, 3.1.3.89 | EC54115_RS15315 | -

Genes: WP_000963837.1, EC54115_RS14450, WP_001299008.1, EC54115_RS19715, WP_000553565.1, EC54115_RS10035, WP_001446116.1, EC54115_RS21875, EC54115_RS08090, WP_000976070.1, WP_001305111.1, WP_000892317.1, EC54115_RS11895, EC54115_RS15315, EC54115_RS18160, EC54115_RS00180, WP_000045177.1, WP_000477811.1, EC54115_RS20695